Thiamine metabolism in Lacticaseibacillus rhamnosus
Subsystem of Lactobacillus rhamnosus strain Lrh26 (Tjmoutinho/Lactobacillus), a genome-scale metabolic model of Lacticaseibacillus rhamnosus. It holds 7 reactions and 9 genes.
The model file names no subsystems; reactions are grouped by the subsystem or pathway that their identifiers have in BiGG, VMH, KEGG or MetaCyc, so a group may be only a fragment of its pathway.

1. ATP:thiamine diphosphotransferase, EC 2.7.6.2
   ATP + Thiamin <-> AMP + TPP + H+  (cytosol)
   Genes: 47715_._142_._peg_._1023

2. ATP:thiamin-phosphate phosphotransferase, EC 2.7.4.16
   ATP + H+ + Thiamine phosphate <-> ADP + TPP  (cytosol)
   Genes: 47715_._142_._peg_._1713

3. Thiamin hydrolase, EC 3.5.99.2
   H2O + Thiamin -> H+ + Toxopyrimidine + 4-Methyl-5--2-hydroxyethyl-thiazole  (cytosol)
   Genes: 47715_._142_._peg_._1612 or 47715_._142_._peg_._544

4. ATP:4-amino-5-hydroxymethyl-2-methylpyrimidine 5-phosphotransferase, EC 2.7.1.49
   ATP + Toxopyrimidine <-> ADP + H+ + 4-Amino-5-phosphomethyl-2-methylpyrimidine  (cytosol)
   Genes: 47715_._142_._peg_._1476 or 47715_._142_._peg_._1607

5. ATP:4-amino-2-methyl-5-phosphomethylpyrimidine phosphotransferase, EC 2.7.4.7
   ATP + H+ + 4-Amino-5-phosphomethyl-2-methylpyrimidine <-> ADP + 4-Amino-2-methyl-5-diphosphomethylpyrimidine  (cytosol)
   Genes: 47715_._142_._peg_._1476 or 47715_._142_._peg_._1607

6. 2-methyl-4-amino-5-hydroxymethylpyrimidine-diphosphate:4-methyl-5-(2-phosphoethyl)-thiazole 2-methyl-4-aminopyridine-5-methenyltransferase, EC 2.5.1.3
   4-Methyl-5--2-phosphoethyl-thiazole + 4-Amino-2-methyl-5-diphosphomethylpyrimidine <-> PPi + Thiamine phosphate  (cytosol)
   Genes: 47715_._142_._peg_._1608

7. ATP:4-methyl-5-(2-hydroxyethyl)-thiazole 2-phosphotransferase, EC 2.7.1.50
   ATP + 4-Methyl-5--2-hydroxyethyl-thiazole <-> ADP + H+ + 4-Methyl-5--2-phosphoethyl-thiazole  (cytosol)
   Genes: 47715_._142_._peg_._1609 or 47715_._142_._peg_._1610

Genes: 47715_._142_._peg_._1608, 47715_._142_._peg_._1476, 47715_._142_._peg_._1607, 47715_._142_._peg_._1023, 47715_._142_._peg_._1612, 47715_._142_._peg_._544, 47715_._142_._peg_._1609, 47715_._142_._peg_._1610, 47715_._142_._peg_._1713